One subsystem of Gut microbiome atlas model msp_0596, a genome-scale metabolic model of Clostridiales bacterium UBA4696 (metagenomic species pangenome msp_0596): 3 reactions.
The model file names no subsystems; reactions are grouped by the subsystem or pathway that their identifiers have in BiGG, VMH, KEGG or MetaCyc, so a group may be only a fragment of its pathway.

reaction | equation | compartment | EC | gene rule | PMID
L-Lysine carboxy-lyase | L-Lysine + H+ → CO2 + Cadaverine | cytosol | 4.1.1.18 | - | -
4-Trimethylammoniobutanal:NAD+ 1-oxidoreductase | H2O + NAD + 4-Trimethylammoniobutanal → NADH + 2 H+ + gamma-butyrobetaine | cytosol | 1.2.1.3, 1.2.1.47 | - | -
5,10-Methylenetetrahydrofolate:glycine hydroxymethyltransferase | Glycine + 4-Trimethylammoniobutanal ⇌ 3-Hydroxy-N6,N6,N6-trimethyl-L-lysine | cytosol | 2.1.2.1, 4.1.2.- | - | -

Subsystem: Lysine degradation